allOutput (diCenzo-GC/S_meliloti_pSymA_swapping): Purine metabolism
Organism: an organism or community that the file does not name
71 reactions and 101 genes.
The model file names no subsystems; reactions are grouped by the subsystem or pathway that their identifiers have in BiGG, VMH, KEGG or MetaCyc, so a group may be only a fragment of its pathway.

1. Ureidoglycine aminohydrolase, EC 3.5.3.-, 3.5.3.26
   H2O + Ureidoglycine ⇌ NH3 + Ureidoglycolate  (cytosol)
   Genes: Annotation_Ak83.CDS.10040

2. (-)-Ureidoglycolate urea-lyase, EC 4.3.2.3
   Ureidoglycolate ⇌ Glyoxalate + Urea  (cytosol)
   Genes: Annotation_Ak83.CDS.10030

3. Urea amidohydrolase, EC 3.5.1.5
   H2O + 2 H+ + Urea → CO2 + 2 NH3  (cytosol)
   Genes: (Annotation_Ak83.CDS.13330 and Annotation_Ak83.CDS.13318 and Annotation_Ak83.CDS.13317 and Annotation_Ak83.CDS.13319) or (Annotation_Ak83.CDS.13327 and Annotation_Ak83.CDS.13329 and Annotation_Ak83.CDS.13324)

4. Allantoate amidinohydrolase, EC 3.5.3.4
   H2O + Allantoate ⇌ Ureidoglycolate + Urea  (cytosol)
   Genes: Annotation_Ak83.CDS.10397

5. Ureidoglycolate amidohydrolase (decarboxylating), EC 3.5.1.116, 3.5.3.19
   H2O + 2 H+ + Ureidoglycolate → CO2 + 2 NH3 + Glyoxalate  (cytosol)
   Genes: Annotation_Ak83.CDS.10030 or Annotation_Ak83.CDS.9831

6. (S)-Ureidoglycolate:NAD+ oxidoreductase, EC 1.1.1.154, 1.1.1.350
   NAD + Ureidoglycolate ⇌ NADH + H+ + Oxalurate  (cytosol)
   Genes: Annotation_Ak83.CDS.8567

7. (S)-Ureidoglycolate:NADP+ oxidoreductase, EC 1.1.1.154
   NADP + Ureidoglycolate ⇌ NADPH + H+ + Oxalurate  (cytosol)
   Genes: Annotation_Ak83.CDS.8567

8. Ribonucleotide reductase: ADP, EC 1.17.4.1
   ADP + trdrd → H2O + trdox + dADP  (cytosol)
   Genes: Annotation_Ak83.CDS.12269

9. ATP:nucleoside-diphosphate phosphatransferase, EC 2.7.4.6
   ATP + dADP ⇌ ADP + dATP  (cytosol)
   Genes: Annotation_Ak83.CDS.11777

10. ATP:AMP phosphotransferase, EC 2.7.4.11, 2.7.4.3
   ATP + dAMP ⇌ ADP + dADP  (cytosol)
   Genes: Annotation_Ak83.CDS.11987

11. Ribonucleotide reductase: GDP, EC 1.17.4.1
   trdrd + GDP → H2O + trdox + dGDP  (cytosol)
   Genes: Annotation_Ak83.CDS.12269

12. ATP:nucleoside-diphosphate phosphatransferase, EC 2.7.4.6
   ATP + dGDP ⇌ ADP + dGTP  (cytosol)
   Genes: Annotation_Ak83.CDS.11777

13. dGTP triphosphohydrolase, EC 3.1.5.1
   H2O + dGTP ⇌ H+ + Deoxyguanosine + Triphosphate  (cytosol)
   Genes: Annotation_Ak83.CDS.12142

14. Deoxyguanosine:orthophosphate ribosyltransferase, EC 2.4.2.1, 2.4.2.4
   H+ + Phosphate + Deoxyguanosine ⇌ Guanine + deoxyribose-1-phosphate  (cytosol)
   Genes: Annotation_Ak83.CDS.11380 or Annotation_Ak83.CDS.14271

15. GMP:pyrophosphate phosphoribosyltransferase, EC 2.4.2.22, 2.4.2.7, 2.4.2.8
   Guanine + PRPP → PPi + GMP  (cytosol)
   Genes: Annotation_Ak83.CDS.6498 or Annotation_Ak83.CDS.12356

16. ATP:(d)GMP phosphotransferase, EC 2.7.4.8
   ATP + GMP ⇌ ADP + GDP  (cytosol)
   Genes: Annotation_Ak83.CDS.11760 or Annotation_Ak83.CDS.10346

17. Guanosine 5'-monophosphate phosphohydrolase, EC 3.1.3.5
   H2O + GMP → H+ + Phosphate + Guanosine  (cytosol)
   Genes: Annotation_Ak83.CDS.13665

18. Guanosine ribohydrolase, EC 3.2.2.1, 3.2.2.8
   H2O + Guanosine ⇌ Guanine + D-Ribose  (cytosol)
   Genes: Annotation_Ak83.CDS.13768 or Annotation_Ak83.CDS.10869 or Annotation_Ak83.CDS.10403

19. Adenosine ribohydrolase, EC 3.2.2.1, 3.2.2.7, 3.2.2.8
   H2O + Adenosine ⇌ Adenine + D-Ribose  (cytosol)
   Genes: Annotation_Ak83.CDS.13768 or Annotation_Ak83.CDS.10869 or Annotation_Ak83.CDS.10403

20. Inosine ribohydrolase, EC 3.2.2.1, 3.2.2.2, 3.2.2.8
   H2O + Inosine ⇌ D-Ribose + HYXN  (cytosol)
   Genes: Annotation_Ak83.CDS.13768 or Annotation_Ak83.CDS.10869 or Annotation_Ak83.CDS.10403

21. Xanthosine ribohydrolase, EC 3.2.2.1, 3.2.2.8
   H2O + Xanthosine ⇌ D-Ribose + XAN  (cytosol)
   Genes: Annotation_Ak83.CDS.13768 or Annotation_Ak83.CDS.10869 or Annotation_Ak83.CDS.10403

22. Xanthine:NAD+ oxidoreductase, EC 1.17.1.4
   NAD + H2O + HYXN ⇌ NADH + H+ + XAN  (cytosol)
   Genes: (Annotation_Ak83.CDS.10060 or Annotation_Ak83.CDS.10394) or (Annotation_Ak83.CDS.10058 or Annotation_Ak83.CDS.10393) or (Annotation_Ak83.CDS.10193 or Annotation_Ak83.CDS.10272 or Annotation_Ak83.CDS.9263 or Annotation_Ak83.CDS.8105)

23. xanthine:NAD+ oxidoreductase, EC 1.1.1.204, 1.17.1.4
   NAD + H2O + XAN → NADH + H+ + Urate  (cytosol)
   Genes: (Annotation_Ak83.CDS.10060 or Annotation_Ak83.CDS.10394) or (Annotation_Ak83.CDS.10193 or Annotation_Ak83.CDS.10272 or Annotation_Ak83.CDS.9263 or Annotation_Ak83.CDS.8105)

24. XMP:pyrophosphate phosphoribosyltransferase, EC 2.4.2.22, 2.4.2.8
   PRPP + XAN → PPi + XMP  (cytosol)
   Genes: Annotation_Ak83.CDS.6498 or Annotation_Ak83.CDS.12356

25. Xanthosine-5'-phosphate:L-glutamine amido-ligase (AMP-forming), EC 6.3.5.2
   H2O + ATP + L-Glutamine + XMP → PPi + H+ + L-Glutamate + AMP + GMP  (cytosol)
   Genes: Annotation_Ak83.CDS.14452

26. IMP:NAD+ oxidoreductase, EC 1.1.1.205
   NAD + H2O + IMP ⇌ NADH + H+ + XMP  (cytosol)
   Genes: Annotation_Ak83.CDS.11284

27. Xanthosine 5'-phosphate phosphohydrolase, EC 3.1.3.5
   H2O + XMP → H+ + Phosphate + Xanthosine  (cytosol)
   Genes: Annotation_Ak83.CDS.13665

28. Xanthosine:orthophosphate ribosyltransferase, EC 2.4.2.-, 2.4.2.1
   H+ + Phosphate + Xanthosine ⇌ Ribose 1-phosphate + XAN  (cytosol)
   Genes: Annotation_Ak83.CDS.11380 or Annotation_Ak83.CDS.14271

29. Adenosine:orthophosphate ribosyltransferase, EC 2.4.2.1
   H+ + Phosphate + Adenosine ⇌ Adenine + Ribose 1-phosphate  (cytosol)
   Genes: Annotation_Ak83.CDS.11380 or Annotation_Ak83.CDS.14271

30. AMP phosphoribohydrolase, EC 3.2.2.4
   H2O + AMP ⇌ Adenine + ribose-5-phosphate  (cytosol)
   Genes: Annotation_Ak83.CDS.11573

31. AMP:pyrophosphate phosphoribosyltransferase, EC 2.4.2.7, 2.4.2.8
   Adenine + PRPP → PPi + AMP  (cytosol)
   Genes: Annotation_Ak83.CDS.13213

32. Adenine aminohydrolase, EC 3.5.4.2
   H2O + H+ + Adenine → NH3 + HYXN  (cytosol)
   Genes: Annotation_Ak83.CDS.8713 or Annotation_Ak83.CDS.13260 or Annotation_Ak83.CDS.10402 or Annotation_Ak83.CDS.8711

33. IMP:pyrophosphate phosphoribosyltransferase, EC 2.4.2.8
   PRPP + HYXN → PPi + IMP  (cytosol)
   Genes: Annotation_Ak83.CDS.6498

34. Inosine 5'-monophosphate phosphohydrolase, EC 3.1.3.5, 3.1.3.99
   H2O + IMP → H+ + Phosphate + Inosine  (cytosol)
   Genes: Annotation_Ak83.CDS.13665

35. inosine:orthophosphate ribosyltransferase, EC 2.4.2.1, 2.4.2.15
   H+ + Phosphate + Inosine ⇌ Ribose 1-phosphate + HYXN  (cytosol)
   Genes: Annotation_Ak83.CDS.11380 or Annotation_Ak83.CDS.14271

36. Deoxyinosine:orthophosphate ribosyltransferase, EC 2.4.2.1, 2.4.2.4
   H+ + Phosphate + Deoxyinosine ⇌ HYXN + deoxyribose-1-phosphate  (cytosol)
   Genes: Annotation_Ak83.CDS.11380 or Annotation_Ak83.CDS.14271

37. Deoxyadenosine:orthophosphate ribosyltransferase, EC 2.4.2.1
   H+ + Phosphate + Deoxyadenosine ⇌ Adenine + deoxyribose-1-phosphate  (cytosol)
   Genes: Annotation_Ak83.CDS.11380 or Annotation_Ak83.CDS.14271

38. guanosine:orthophosphate ribosyltransferase, EC 2.4.2.1, 2.4.2.15
   H+ + Phosphate + Guanosine ⇌ Guanine + Ribose 1-phosphate  (cytosol)
   Genes: Annotation_Ak83.CDS.11380 or Annotation_Ak83.CDS.14271

39. Guanine aminohydrolase, EC 3.5.4.3
   H2O + H+ + Guanine → NH3 + XAN  (cytosol)
   Genes: Annotation_Ak83.CDS.10054 or Annotation_Ak83.CDS.10387

40. IMP 1,2-hydrolase (decyclizing), EC 2.1.2.3, 3.5.4.10
   H2O + IMP ⇌ FAICAR  (cytosol)
   Genes: Annotation_Ak83.CDS.14123 and Annotation_Ak83.CDS.14123

41. 10-Formyltetrahydrofolate:5'-phosphoribosyl-5-amino-4-, EC 2.1.2.3
   10-Formyltetrahydrofolate + AICAR ⇌ Tetrahydrofolate + FAICAR  (cytosol)
   Genes: Annotation_Ak83.CDS.14123 and Annotation_Ak83.CDS.14123

42. 10-Formyltetrahydrofolate:5'-phosphoribosylglycinamide, EC 2.1.2.2
   10-Formyltetrahydrofolate + GAR ⇌ Tetrahydrofolate + H+ + N-Formyl-GAR  (cytosol)
   Genes: Annotation_Ak83.CDS.11795

43. 5'-Phosphoribosylformylglycinamide:L-glutamine amido-ligase, EC 6.3.5.3
   H2O + ATP + L-Glutamine + N-Formyl-GAR → H+ + Phosphate + ADP + L-Glutamate + 5'-Phosphoribosylformylglycinamidine  (cytosol)
   Genes: Annotation_Ak83.CDS.12495 and Annotation_Ak83.CDS.12500 and Annotation_Ak83.CDS.12496

44. 2-(Formamido)-N1-(5-phosphoribosyl)acetamidine cyclo-ligase, EC 6.3.3.1
   ATP + 5'-Phosphoribosylformylglycinamidine ⇌ H+ + Phosphate + ADP + AIR  (cytosol)
   Genes: Annotation_Ak83.CDS.11796

45. IMP:L-aspartate ligase (GDP-forming), EC 6.3.4.4
   L-Aspartate + GTP + IMP → 2 H+ + Phosphate + GDP + Adenylosuccinate  (cytosol)
   Genes: Annotation_Ak83.CDS.13591

46. N6-(1,2-Dicarboxyethyl)AMP AMP-lyase, EC 4.3.2.2
   Adenylosuccinate ⇌ AMP + Fumarate  (cytosol)
   Genes: Annotation_Ak83.CDS.12481

47. 1-(5'-Phosphoribosyl)-5-amino-4-(N-succinocarboxamide)-imidazole, EC 4.3.2.2
   SAICAR ⇌ Fumarate + AICAR  (cytosol)
   Genes: Annotation_Ak83.CDS.12481

48. ATP:(d)GMP phosphotransferase, EC 2.7.4.12, 2.7.4.8
   ATP + dGMP ⇌ ADP + dGDP  (cytosol)
   Genes: Annotation_Ak83.CDS.11760 or Annotation_Ak83.CDS.10346

49. ATP phosphohydrolase (protein-secreting), EC 3.6.1.15, 3.6.1.3, 3.6.1.5
   H2O + ATP → H+ + Phosphate + ADP  (cytosol)
   Genes: unknown genes

50. ATP pyrophosphate-lyase (cyclizing), EC 4.6.1.1
   ATP → PPi + cAMP  (cytosol)
   Genes: (Annotation_Ak83.CDS.8100 or Annotation_Ak83.CDS.9354 or Annotation_Ak83.CDS.12744 or Annotation_Ak83.CDS.8639 or Annotation_Ak83.CDS.12881 or Annotation_Ak83.CDS.11051 or Annotation_Ak83.CDS.10421 or Annotation_Ak83.CDS.13632 or Annotation_Ak83.CDS.13721 or Annotation_Ak83.CDS.9802 or Annotation_Ak83.CDS.13305 or Annotation_Ak83.CDS.8764 or Annotation_Ak83.CDS.12835 or Annotation_Ak83.CDS.12852 or Annotation_Ak83.CDS.8633 or Annotation_Ak83.CDS.10700 or Annotation_Ak83.CDS.12786 or Annotation_Ak83.CDS.13856 or Annotation_Ak83.CDS.9301 or Annotation_Ak83.CDS.9398 or Annotation_Ak83.CDS.11802 or Annotation_Ak83.CDS.10928 or Annotation_Ak83.CDS.2460 or Annotation_Ak83.CDS.12312 or Annotation_Ak83.CDS.7460 or Annotation_Ak83.CDS.9746) or (Annotation_Ak83.CDS.7888 or Annotation_Ak83.CDS.8356 or Annotation_Ak83.CDS.8763 or Annotation_Ak83.CDS.7810 or Annotation_Ak83.CDS.7976 or Annotation_Ak83.CDS.7889 or Annotation_Ak83.CDS.7890)

51. ATP:AMP phosphotransferase, EC 2.7.4.3
   ATP + AMP ⇌ 2 ADP  (cytosol)
   Genes: Annotation_Ak83.CDS.11987

52. Adenosine 5'-monophosphate phosphohydrolase, EC 3.1.3.5
   H2O + AMP → H+ + Phosphate + Adenosine  (cytosol)
   Genes: Annotation_Ak83.CDS.13665

53. Adenosine aminohydrolase, EC 3.5.4.4
   H2O + H+ + Adenosine → NH3 + Inosine  (cytosol)
   Genes: Annotation_Ak83.CDS.14274

54. ATP:nucleoside-diphosphate phosphatransferase, EC 2.7.4.6
   ATP + GDP ⇌ ADP + GTP  (cytosol)
   Genes: Annotation_Ak83.CDS.11777

55. Guanosine-3',5'-bis(diphosphate) 3'-pyrophosphohydrolase, EC 3.1.7.2
   H2O + Guanosine 3',5'-bis(diphosphate) → PPi + GDP  (cytosol)
   Genes: Annotation_Ak83.CDS.11676

56. ATP:GTP 3'-pyrophosphotransferase, EC 2.7.6.5
   ATP + GTP ⇌ AMP + Guanosine 5'-triphosphate,3'-diphosphate  (cytosol)
   Genes: Annotation_Ak83.CDS.11676

57. ATP:sulfate adenylyltransferase, EC 2.7.7.4
   H+ + ATP + Sulfate ⇌ PPi + APS  (cytosol)
   Genes: ((Annotation_Ak83.CDS.11470 or Annotation_Ak83.CDS.10453) or (Annotation_Ak83.CDS.10452 or Annotation_Ak83.CDS.11469 or Annotation_Ak83.CDS.8903)) or ((Annotation_Ak83.CDS.8904))

58. ATP:adenylylsulfate 3'-phosphotransferase, EC 2.7.1.25
   ATP + APS ⇌ ADP + 3-phosphoadenylylsulfate  (cytosol)
   Genes: Annotation_Ak83.CDS.10452 or Annotation_Ak83.CDS.8903

59. ATP:nucleoside-diphosphate phosphatransferase, EC 2.7.4.6
   ATP + IDP ⇌ ADP + ITP  (cytosol)
   Genes: Annotation_Ak83.CDS.11777

60. 5-Phosphoribosylamine:pyrophosphate phosphoribosyltransferase, EC 2.4.2.14
   H2O + L-Glutamine + PRPP → PPi + L-Glutamate + 5-Phosphoribosylamine  (cytosol)
   Genes: Annotation_Ak83.CDS.11737

61. 5-Phospho-D-ribosylamine:glycine ligase (ADP-forming), EC 6.3.4.13
   ATP + Glycine + 5-Phosphoribosylamine → H+ + Phosphate + ADP + GAR  (cytosol)
   Genes: Annotation_Ak83.CDS.11382

62. 2'-Deoxyguanosine 5'-monophosphate phosphohydrolase, EC 3.1.3.5
   H2O + dGMP → H+ + Phosphate + Deoxyguanosine  (cytosol)
   Genes: Annotation_Ak83.CDS.13665

63. 2'-Deoxyadenosine 5'-monophosphate phosphohydrolase, EC 3.1.3.5
   H2O + dAMP ⇌ H+ + Phosphate + Deoxyadenosine  (cytosol)
   Genes: Annotation_Ak83.CDS.13665

64. Deoxyadenosine aminohydrolase, EC 3.5.4.4
   H2O + H+ + Deoxyadenosine → NH3 + Deoxyinosine  (cytosol)
   Genes: Annotation_Ak83.CDS.14274

65. 2',3'-Cyclic AMP 3'-nucleotidohydrolase, EC 3.1.4.16
   H2O + 2',3'-Cyclic AMP → 3'-AMP  (cytosol)
   Genes: Annotation_Ak83.CDS.12344

66. 1-(5-Phospho-D-ribosyl)-5-amino-4-imidazolecarboxylate carboxy-lyase, EC 4.1.1.21
   H+ + 5'-Phosphoribosyl-4-carboxy-5-aminoimidazole → CO2 + AIR  (cytosol)
   Genes: Annotation_Ak83.CDS.13649 or Annotation_Ak83.CDS.6640

67. 1-(5-Phosphoribosyl)-5-amino-4-carboxyimidazole:L-aspartate ligase, EC 6.3.2.6
   ATP + L-Aspartate + 5'-Phosphoribosyl-4-carboxy-5-aminoimidazole → 2 H+ + Phosphate + ADP + SAICAR  (cytosol)
   Genes: Annotation_Ak83.CDS.12494

68. 2',3'-Cyclic GMP 3'-nucleotidohydrolase, EC 3.1.4.16
   H2O + 2',3'-Cyclic GMP → Gp  (cytosol)
   Genes: Annotation_Ak83.CDS.12344

69. rxn04456, EC 4.1.1.-
   H+ + 5-Hydroxy-2-oxo-4-ureido-2,5-dihydro-1H-imidazole-5-carboxylate → CO2 + Allantoin  (cytosol)
   Genes: unknown genes

70. (S)(+)-Allantoin racemase, EC 5.1.99.3
   Allantoin ⇌ (R)-Allantoin  (cytosol)
   Genes: Annotation_Ak83.CDS.13459 or Annotation_Ak83.CDS.8666

71. rxn04457
   H+ + 5-Hydroxy-2-oxo-4-ureido-2,5-dihydro-1H-imidazole-5-carboxylate → CO2 + (R)-Allantoin  (cytosol)
   Genes: unknown genes

Genes: Annotation_Ak83.CDS.10030, Annotation_Ak83.CDS.14452, Annotation_Ak83.CDS.12142, Annotation_Ak83.CDS.10040, Annotation_Ak83.CDS.12269, Annotation_Ak83.CDS.8100, Annotation_Ak83.CDS.9354, Annotation_Ak83.CDS.12744, Annotation_Ak83.CDS.8639, Annotation_Ak83.CDS.12881, Annotation_Ak83.CDS.11051, Annotation_Ak83.CDS.10421, Annotation_Ak83.CDS.13632, Annotation_Ak83.CDS.13721, Annotation_Ak83.CDS.9802, Annotation_Ak83.CDS.13305, Annotation_Ak83.CDS.8764, Annotation_Ak83.CDS.12835, Annotation_Ak83.CDS.12852, Annotation_Ak83.CDS.8633, Annotation_Ak83.CDS.10700, Annotation_Ak83.CDS.12786, Annotation_Ak83.CDS.13856, Annotation_Ak83.CDS.9301, Annotation_Ak83.CDS.9398, Annotation_Ak83.CDS.11802, Annotation_Ak83.CDS.10928, Annotation_Ak83.CDS.2460, Annotation_Ak83.CDS.12312, Annotation_Ak83.CDS.7460, Annotation_Ak83.CDS.9746, Annotation_Ak83.CDS.7888, Annotation_Ak83.CDS.8356, Annotation_Ak83.CDS.8763, Annotation_Ak83.CDS.7810, Annotation_Ak83.CDS.7976, Annotation_Ak83.CDS.7889, Annotation_Ak83.CDS.7890, Annotation_Ak83.CDS.11987, Annotation_Ak83.CDS.13330, Annotation_Ak83.CDS.13318, Annotation_Ak83.CDS.13317, Annotation_Ak83.CDS.13319, Annotation_Ak83.CDS.13327, Annotation_Ak83.CDS.13329, Annotation_Ak83.CDS.13324, Annotation_Ak83.CDS.11573, Annotation_Ak83.CDS.13665, Annotation_Ak83.CDS.13213, Annotation_Ak83.CDS.11777, Annotation_Ak83.CDS.11760, Annotation_Ak83.CDS.10346, Annotation_Ak83.CDS.11676, Annotation_Ak83.CDS.9831, Annotation_Ak83.CDS.10452, Annotation_Ak83.CDS.8903, Annotation_Ak83.CDS.11470, Annotation_Ak83.CDS.10453, Annotation_Ak83.CDS.11469, Annotation_Ak83.CDS.8904, Annotation_Ak83.CDS.11737, Annotation_Ak83.CDS.12481, Annotation_Ak83.CDS.14123, Annotation_Ak83.CDS.11284, Annotation_Ak83.CDS.6498, Annotation_Ak83.CDS.13591, Annotation_Ak83.CDS.12356, Annotation_Ak83.CDS.8713, Annotation_Ak83.CDS.13260, Annotation_Ak83.CDS.10402, Annotation_Ak83.CDS.8711, Annotation_Ak83.CDS.13768, Annotation_Ak83.CDS.10869, Annotation_Ak83.CDS.10403, Annotation_Ak83.CDS.14274, Annotation_Ak83.CDS.11380, Annotation_Ak83.CDS.14271, Annotation_Ak83.CDS.10054, Annotation_Ak83.CDS.10387, Annotation_Ak83.CDS.10060, Annotation_Ak83.CDS.10394, Annotation_Ak83.CDS.10058, Annotation_Ak83.CDS.10393, Annotation_Ak83.CDS.10193, Annotation_Ak83.CDS.10272, Annotation_Ak83.CDS.9263, Annotation_Ak83.CDS.8105, Annotation_Ak83.CDS.10397, Annotation_Ak83.CDS.8567, Annotation_Ak83.CDS.12344, Annotation_Ak83.CDS.13459, Annotation_Ak83.CDS.8666, Annotation_Ak83.CDS.11382, Annotation_Ak83.CDS.11796, Annotation_Ak83.CDS.13649, Annotation_Ak83.CDS.6640, Annotation_Ak83.CDS.11795, Annotation_Ak83.CDS.12495, Annotation_Ak83.CDS.12500, Annotation_Ak83.CDS.12496, Annotation_Ak83.CDS.12494